Vitamin B2 (riboflavin) metabolism in an organism or community that the file does not name
Subsystem of Multi-compartment Zinderia-Clastoptera model (na423/symbiosis_Warburg), a genome-scale metabolic model of an organism or community that the file does not name. It holds 7 reactions.

1. CLA_FADRx2, EC 1.5.1.30
   FAD + H+ + NADPH <=> FADH2 + NADP+  (clastoptera)

2. CLA_FE3Ri
   FADH2 + 2 Fe3+ => FAD + 2 Fe2+ + 2 H+  (clastoptera)

3. CLA_FLVRx, EC 1.5.1.30
   H+ + NADH + Riboflavin => NAD+ + Reduced riboflavin  (clastoptera)

4. CLA_FLVR, EC 1.5.1.30
   H+ + NADPH + Riboflavin => NADP+ + Reduced riboflavin  (clastoptera)

5. CLA_RBFK, EC 2.7.1.26
   ATP + Riboflavin => ADP + FMN + H+  (clastoptera)

6. CLA_FMNRx2
   FMN + H+ + NADPH => Reduced FMN + NADP+  (clastoptera)

7. CLA_FMNAT, EC 2.7.7.2
   ATP + FMN + H+ => FAD + Diphosphate  (clastoptera)